B_clarus (behzadk/ParaGEM): Glycerophospholipid metabolism
Organism: an organism or community that the file does not name
108 reactions and 10 genes.
The model file names no subsystems; reactions are grouped by the subsystem or pathway that their identifiers have in BiGG, VMH, KEGG or MetaCyc, so a group may be only a fragment of its pathway.

1. 2-acyl-glycerophospho-glycerol acyltransferase (n-C16:1) (2AGPGAT161)
   2-Acyl-sn-glycero-3-phosphoglycerol (n-C16:1) + ATP + Hexadecenoate (n-C16:1) -> AMP + Phosphatidylglycerol (dihexadec-9-enoyl, n-C16:1) + Diphosphate  (cytosol)
   Genes: EGF49244_1

2. Diacylglycerol kinase (n-C12:0) (DAGK120)
   1,2-Diacyl-sn-glycerol (didodecanoyl, n-C12:0) + ATP -> ADP + H+ + 1,2-didodecanoyl-sn-glycerol 3-phosphate  (cytosol)
   Genes: EGF53886_1

3. CDP-diacylglycerol synthetase (n-C12:0) (DASYN120), EC 2.7.7.41
   CTP + H+ + 1,2-didodecanoyl-sn-glycerol 3-phosphate -> CDP-1,2-didodecanoylglycerol + Diphosphate  (cytosol)
   Genes: EGF49544_1 or EGF50055_1

4. Phosphatidylglycerol synthase (n-C12:0) (PGSA120), EC 2.7.8.5
   CDP-1,2-didodecanoylglycerol + Glycerol 3-phosphate -> CMP + H+ + Phosphatidylglycerophosphate (didodecanoyl, n-C12:0)  (cytosol)

5. Phosphatidylglycerol phosphate phosphatase (n-C14:0) (PGPP120), EC 3.1.3.27
   H2O + Phosphatidylglycerophosphate (didodecanoyl, n-C12:0) -> Phosphatidylglycerol (didodecanoyl, n-C12:0) + Phosphate  (cytosol)
   Genes: EGF54643_1

6. Diacylglycerol kinase (n-C14:0) (DAGK140)
   1,2-Diacyl-sn-glycerol (ditetradecanoyl, n-C14:0) + ATP -> ADP + H+ + 1,2-ditetradecanoyl-sn-glycerol 3-phosphate  (cytosol)
   Genes: EGF53886_1

7. CDP-diacylglycerol synthetase (n-C14:0) (DASYN140), EC 2.7.7.41
   CTP + H+ + 1,2-ditetradecanoyl-sn-glycerol 3-phosphate -> CDP-1,2-ditetradecanoylglycerol + Diphosphate  (cytosol)
   Genes: EGF49544_1 or EGF50055_1

8. Phosphatidylglycerol synthase (n-C14:0) (PGSA140)
   CDP-1,2-ditetradecanoylglycerol + Glycerol 3-phosphate -> CMP + H+ + Phosphatidylglycerophosphate (ditetradecanoyl, n-C14:0)  (cytosol)

9. Phosphatidylglycerol phosphate phosphatase (n-C14:0) (PGPP140)
   H2O + Phosphatidylglycerophosphate (ditetradecanoyl, n-C14:0) -> Phosphatidylglycerol (ditetradecanoyl, n-C14:0) + Phosphate  (cytosol)
   Genes: EGF54643_1

10. Diacylglycerol kinase (n-C14:1) (DAGK141)
   1,2-Diacyl-sn-glycerol (ditetradec-7-enoyl, n-C14:1) + ATP -> ADP + H+ + 1,2-ditetradec-7-enoyl-sn-glycerol 3-phosphate  (cytosol)

11. CDP-diacylglycerol synthetase (n-C14:1) (DASYN141), EC 2.7.7.41
   CTP + H+ + 1,2-ditetradec-7-enoyl-sn-glycerol 3-phosphate -> CDP-1,2-ditetradec-7-enoylglycerol + Diphosphate  (cytosol)
   Genes: EGF49544_1

12. Phosphatidylglycerol synthase (n-C14:1) (PGSA141)
   CDP-1,2-ditetradec-7-enoylglycerol + Glycerol 3-phosphate -> CMP + H+ + Phosphatidylglycerophosphate (ditetradec-7-enoyl, n-C14:1)  (cytosol)

13. Phosphatidylglycerol phosphate phosphatase (n-C14:1) (PGPP141)
   H2O + Phosphatidylglycerophosphate (ditetradec-7-enoyl, n-C14:1) -> Phosphatidylglycerol (ditetradec-7-enoyl, n-C14:1) + Phosphate  (cytosol)
   Genes: EGF54643_1

14. Diacylglycerol kinase (n-C16:0) (DAGK160), EC 2.7.1.107
   1,2-Diacyl-sn-glycerol (dihexadecanoyl, n-C16:0) + ATP -> ADP + H+ + 1,2-dihexadecanoyl-sn-glycerol 3-phosphate  (cytosol)
   Genes: EGF53886_1

15. CDP-diacylglycerol synthetase (n-C16:0) (DASYN160), EC 2.7.7.41
   CTP + H+ + 1,2-dihexadecanoyl-sn-glycerol 3-phosphate -> CDP-1,2-dihexadecanoylglycerol + Diphosphate  (cytosol)
   Genes: EGF49544_1 or EGF50055_1

16. Phosphatidylglycerol synthase (n-C16:0) (PGSA160), EC 2.7.8.5
   CDP-1,2-dihexadecanoylglycerol + Glycerol 3-phosphate -> CMP + H+ + Phosphatidylglycerophosphate (dihexadecanoyl, n-C16:0)  (cytosol)

17. Phosphatidylglycerol phosphate phosphatase (n-C16:0) (PGPP160), EC 3.1.3.27
   H2O + Phosphatidylglycerophosphate (dihexadecanoyl, n-C16:0) -> Phosphatidylglycerol (dihexadecanoyl, n-C16:0) + Phosphate  (cytosol)
   Genes: EGF54643_1

18. Phosphatidylserine syntase (n-C16:0) (PSSA160), EC 2.7.8.8
   CDP-1,2-dihexadecanoylglycerol + L-Serine -> CMP + H+ + Phosphatidylserine (dihexadecanoyl, n-C16:0)  (cytosol)

19. Phosphatidylserine decarboxylase (n-C16:0) (PSD160), EC 4.1.1.65
   H+ + Phosphatidylserine (dihexadecanoyl, n-C16:0) -> CO2 + Phosphatidylethanolamine (dihexadecanoyl, n-C16:0)  (cytosol)
   Genes: EGF49504_1

20. Diacylglycerol kinase (n-C16:1) (DAGK161)
   1,2-Diacyl-sn-glycerol (dihexadec-9-enoyl, n-C16:1) + ATP -> ADP + H+ + 1,2-dihexadec-9-enoyl-sn-glycerol 3-phosphate  (cytosol)
   Genes: EGF53886_1

21. CDP-diacylglycerol synthetase (n-C16:1) (DASYN161), EC 2.7.7.41
   CTP + H+ + 1,2-dihexadec-9-enoyl-sn-glycerol 3-phosphate -> CDP-1,2-dihexadec-9-enoylglycerol + Diphosphate  (cytosol)
   Genes: EGF49544_1 or EGF50055_1

22. Phosphatidylglycerol synthase (n-C16:1) (PGSA161), EC 2.7.8.5
   CDP-1,2-dihexadec-9-enoylglycerol + Glycerol 3-phosphate -> CMP + H+ + Phosphatidylglycerophosphate (dihexadec-9-enoyl, n-C16:1)  (cytosol)

23. Phosphatidylglycerol phosphate phosphatase (n-C16:1) (PGPP161), EC 3.1.3.27
   H2O + Phosphatidylglycerophosphate (dihexadec-9-enoyl, n-C16:1) -> Phosphatidylglycerol (dihexadec-9-enoyl, n-C16:1) + Phosphate  (cytosol)
   Genes: EGF54643_1

24. Phosphatidylserine syntase (n-C16:1) (PSSA161), EC 2.7.8.8
   CDP-1,2-dihexadec-9-enoylglycerol + L-Serine -> CMP + H+ + Phosphatidylserine (dihexadec-9-enoyl, n-C16:1)  (cytosol)

25. Phosphatidylserine decarboxylase (n-C16:1) (PSD161), EC 4.1.1.65
   H+ + Phosphatidylserine (dihexadec-9-enoyl, n-C16:1) -> CO2 + Phosphatidylethanolamine (dihexadec-9enoyl, n-C16:1)  (cytosol)
   Genes: EGF49504_1

26. Diacylglycerol kinase (n-C18:0) (DAGK180)
   1,2-Diacyl-sn-glycerol (dioctadecanoyl, n-C18:0) + ATP -> ADP + H+ + 1,2-dioctadecanoyl-sn-glycerol 3-phosphate  (cytosol)
   Genes: EGF53886_1

27. CDP-diacylglycerol synthetase (n-C18:0) (DASYN180), EC 2.7.7.41
   CTP + H+ + 1,2-dioctadecanoyl-sn-glycerol 3-phosphate -> CDP-1,2-dioctadecanoylglycerol + Diphosphate  (cytosol)
   Genes: EGF49544_1 or EGF50055_1

28. Phosphatidylglycerol synthase (n-C18:0) (PGSA180), EC 2.7.8.5
   CDP-1,2-dioctadecanoylglycerol + Glycerol 3-phosphate -> CMP + H+ + Phosphatidylglycerophosphate (dioctadecanoyl, n-C18:0)  (cytosol)

29. Phosphatidylglycerol phosphate phosphatase (n-C18:0) (PGPP180), EC 3.1.3.27
   H2O + Phosphatidylglycerophosphate (dioctadecanoyl, n-C18:0) -> Phosphatidylglycerol (dioctadecanoyl, n-C18:0) + Phosphate  (cytosol)
   Genes: EGF54643_1

30. Diacylglycerol kinase (n-C18:1) (DAGK181)
   1,2-Diacyl-sn-glycerol (dioctadec-11-enoyl, n-C18:1) + ATP -> ADP + H+ + 1,2-dioctadec-11-enoyl-sn-glycerol 3-phosphate  (cytosol)
   Genes: EGF53886_1

31. CDP-diacylglycerol synthetase (n-C18:1) (DASYN181), EC 2.7.7.41
   CTP + H+ + 1,2-dioctadec-11-enoyl-sn-glycerol 3-phosphate -> CDP-1,2-dioctadec-11-enoylglycerol + Diphosphate  (cytosol)
   Genes: EGF49544_1 or EGF50055_1

32. Phosphatidylglycerol synthase (n-C18:1) (PGSA181), EC 2.7.8.5
   CDP-1,2-dioctadec-11-enoylglycerol + Glycerol 3-phosphate -> CMP + H+ + Phosphatidylglycerophosphate (dioctadec-11-enoyl, n-C18:1)  (cytosol)

33. Phosphatidylglycerol phosphate phosphatase (n-C18:1) (PGPP181), EC 3.1.3.27
   H2O + Phosphatidylglycerophosphate (dioctadec-11-enoyl, n-C18:1) -> Phosphatidylglycerol (dioctadec-11-enoyl, n-C18:1) + Phosphate  (cytosol)
   Genes: EGF54643_1

34. Phosphatidylserine syntase (n-C18:1) (PSSA181), EC 2.7.8.8
   CDP-1,2-dioctadec-11-enoylglycerol + L-Serine -> CMP + H+ + Phosphatidylserine (dioctadec-11-enoyl, n-C18:1)  (cytosol)

35. Phosphatidylserine decarboxylase (n-C18:1) (PSD181), EC 4.1.1.65
   H+ + Phosphatidylserine (dioctadec-11-enoyl, n-C18:1) -> CO2 + Phosphatidylethanolamine (dioctadec-11-enoyl, n-C18:1)  (cytosol)
   Genes: EGF49504_1

36. Lysophospholipase L2 (2-acylglycerophosphoethanolamine, n-C16:0) (LPLIPAL2E160), EC 3.1.1.5
   2-Acyl-sn-glycero-3-phosphoethanolamine (n-C16:0) + H2O -> Sn-Glycero-3-phosphoethanolamine + H+ + Hexadecanoate (n-C16:0)  (cytosol)

37. Glycerophosphodiester phosphodiesterase (Glycerophosphoethanolamine) (GPDDA2), EC 3.1.4.46
   Sn-Glycero-3-phosphoethanolamine + H2O -> Ethanolamine + Glycerol 3-phosphate + H+  (cytosol)
   Genes: EGF51790_1 or EGF52828_1

38. Glycerol-3-phosphate acyltransferase (C12:0) (G3PAT120), EC 2.3.1.15
   Dodecanoyl-ACP (n-C12:0ACP) + Glycerol 3-phosphate -> 1-dodecanoyl-sn-glycerol 3-phosphate + Acyl carrier protein  (cytosol)

39. 1-tetradecanoyl-sn-glycerol 3-phosphate O-acyltransferase (n-C12:0) (AGPAT120), EC 2.3.1.51
   1-dodecanoyl-sn-glycerol 3-phosphate + Dodecanoyl-ACP (n-C12:0ACP) -> Acyl carrier protein + 1,2-didodecanoyl-sn-glycerol 3-phosphate  (cytosol)
   Genes: EGF54684_1

40. Glycerol-3-phosphate acyltransferase (C14:0) (G3PAT140), EC 2.3.1.15
   Glycerol 3-phosphate + Myristoyl-ACP (n-C14:0ACP) -> 1-tetradecanoyl-sn-glycerol 3-phosphate + Acyl carrier protein  (cytosol)

41. 1-tetradecanoyl-sn-glycerol 3-phosphate O-acyltransferase (n-C14:0) (AGPAT140), EC 2.3.1.51
   1-tetradecanoyl-sn-glycerol 3-phosphate + Myristoyl-ACP (n-C14:0ACP) -> Acyl carrier protein + 1,2-ditetradecanoyl-sn-glycerol 3-phosphate  (cytosol)
   Genes: EGF54684_1

42. Glycerol-3-phosphate acyltransferase (C14:1) (G3PAT141), EC 2.3.1.15
   Glycerol 3-phosphate + Cis-tetradec-7-enoyl-[acyl-carrier protein] (n-C14:1) -> 1-tetradec-7-enoyl-sn-glycerol 3-phosphate + Acyl carrier protein  (cytosol)

43. 1-tetradec-7-enoyl-sn-glycerol 3-phosphate O-acyltransferase (n-C14:1) (AGPAT141), EC 2.3.1.51
   1-tetradec-7-enoyl-sn-glycerol 3-phosphate + Cis-tetradec-7-enoyl-[acyl-carrier protein] (n-C14:1) -> Acyl carrier protein + 1,2-ditetradec-7-enoyl-sn-glycerol 3-phosphate  (cytosol)
   Genes: EGF54684_1

44. Glycerol-3-phosphate acyltransferase (C16:0) (G3PAT160), EC 2.3.1.15
   Glycerol 3-phosphate + Palmitoyl-ACP (n-C16:0ACP) -> 1-hexadecanoyl-sn-glycerol 3-phosphate + Acyl carrier protein  (cytosol)

45. 1-hexadecanoyl-sn-glycerol 3-phosphate O-acyltransferase (n-C16:0) (AGPAT160), EC 2.3.1.51
   1-hexadecanoyl-sn-glycerol 3-phosphate + Palmitoyl-ACP (n-C16:0ACP) -> Acyl carrier protein + 1,2-dihexadecanoyl-sn-glycerol 3-phosphate  (cytosol)
   Genes: EGF54684_1

46. Glycerol-3-phosphate acyltransferase (C16:1) (G3PAT161), EC 2.3.1.15
   Glycerol 3-phosphate + Cis-hexadec-9-enoyl-[acyl-carrier protein] (n-C16:1) -> 1-hexadec-9-enoyl-sn-glycerol 3-phosphate + Acyl carrier protein  (cytosol)

47. 1-hexadec-7-enoyl-sn-glycerol 3-phosphate O-acyltransferase (n-C16:1) (AGPAT161), EC 2.3.1.51
   1-hexadec-9-enoyl-sn-glycerol 3-phosphate + Cis-hexadec-9-enoyl-[acyl-carrier protein] (n-C16:1) -> Acyl carrier protein + 1,2-dihexadec-9-enoyl-sn-glycerol 3-phosphate  (cytosol)
   Genes: EGF54684_1

48. Glycerol-3-phosphate acyltransferase (C18:0) (G3PAT180), EC 2.3.1.15
   Glycerol 3-phosphate + Octadecanoyl-ACP (n-C18:0ACP) -> 1-octadecanoyl-sn-glycerol 3-phosphate + Acyl carrier protein  (cytosol)

49. 1-octadecanoyl-sn-glycerol 3-phosphate O-acyltransferase (n-C18:0) (AGPAT180), EC 2.3.1.51
   1-octadecanoyl-sn-glycerol 3-phosphate + Octadecanoyl-ACP (n-C18:0ACP) -> Acyl carrier protein + 1,2-dioctadecanoyl-sn-glycerol 3-phosphate  (cytosol)
   Genes: EGF54684_1

50. Glycerol-3-phosphate acyltransferase (C18:1) (G3PAT181), EC 2.3.1.15
   Glycerol 3-phosphate + Cis-octadec-11-enoyl-[acyl-carrier protein] (n-C18:1) -> 1-octadec-11-enoyl-sn-glycerol 3-phosphate + Acyl carrier protein  (cytosol)

51. 1-octadec-7-enoyl-sn-glycerol 3-phosphate O-acyltransferase (n-C18:1) (AGPAT181), EC 2.3.1.51
   1-octadec-11-enoyl-sn-glycerol 3-phosphate + Cis-octadec-11-enoyl-[acyl-carrier protein] (n-C18:1) -> Acyl carrier protein + 1,2-dioctadec-11-enoyl-sn-glycerol 3-phosphate  (cytosol)
   Genes: EGF54684_1

52. Glycerol-3-phosphate dehydrogenase (NAD) (G3PD1), EC 1.1.1.94
   Glycerol 3-phosphate + NAD+ <-> Dihydroxyacetone phosphate + H+ + NADH  (cytosol)
   Genes: EGF49678_1

53. 2-acyl-glycerophospho-ethanolamine acyltransferase (n-C16:0) (2AGPEAT160), EC 2.3.1.40
   2-Acyl-sn-glycero-3-phosphoethanolamine (n-C16:0) + ATP + Hexadecanoate (n-C16:0) -> AMP + Phosphatidylethanolamine (dihexadecanoyl, n-C16:0) + Diphosphate  (cytosol)
   Genes: EGF49244_1

54. 2-acyl-glycerophospho-glycerol acyltransferase (n-C16:0) (2AGPGAT160)
   2-Acyl-sn-glycero-3-phosphoglycerol (n-C16:0) + ATP + Hexadecanoate (n-C16:0) -> AMP + Phosphatidylglycerol (dihexadecanoyl, n-C16:0) + Diphosphate  (cytosol)
   Genes: EGF49244_1

55. Lysophospholipase L2 (2-acylglycerophosphoglycerol, n-C12:0) (LPLIPAL2G120)
   2-Acyl-sn-glycero-3-phosphoglycerol (n-C12:0) + H2O -> Dodecanoate (n-C12:0) + Glycerophosphoglycerol + H+  (cytosol)

56. 2-acyl-glycerophospho-ethanolamine acyltransferase (n-C12:0) (2AGPEAT120)
   2-Acyl-sn-glycero-3-phosphoethanolamine (n-C12:0) + ATP + Dodecanoate (n-C12:0) -> AMP + Phosphatidylethanolamine (didodecanoyl, n-C12:0) + Diphosphate  (cytosol)
   Genes: EGF49244_1

57. 2-acyl-glycerophospho-glycerol acyltransferase (n-C12:0) (2AGPGAT120)
   2-Acyl-sn-glycero-3-phosphoglycerol (n-C12:0) + ATP + Dodecanoate (n-C12:0) -> AMP + Phosphatidylglycerol (didodecanoyl, n-C12:0) + Diphosphate  (cytosol)
   Genes: EGF49244_1

58. Glycerophosphodiester phosphodiesterase (Glycerophosphoglycerol) (GPDDA4), EC 3.1.4.46
   Glycerophosphoglycerol + H2O -> Glycerol + Glycerol 3-phosphate + H+  (cytosol)
   Genes: EGF51790_1 or EGF52828_1

59. Lysophospholipase L2 (2-acylglycerophosphoglycerol, n-C14:0) (LPLIPAL2G140)
   2-Acyl-sn-glycero-3-phosphoglycerol (n-C14:0) + H2O -> Glycerophosphoglycerol + H+ + Tetradecanoate (n-C14:0)  (cytosol)

60. 2-acyl-glycerophospho-ethanolamine acyltransferase (n-C14:0) (2AGPEAT140)
   2-Acyl-sn-glycero-3-phosphoethanolamine (n-C14:0) + ATP + Tetradecanoate (n-C14:0) -> AMP + Phosphatidylethanolamine (ditetradecanoyl, n-C14:0) + Diphosphate  (cytosol)
   Genes: EGF49244_1

61. 2-acyl-glycerophospho-glycerol acyltransferase (n-C14:0) (2AGPGAT140)
   2-Acyl-sn-glycero-3-phosphoglycerol (n-C14:0) + ATP + Tetradecanoate (n-C14:0) -> AMP + Phosphatidylglycerol (ditetradecanoyl, n-C14:0) + Diphosphate  (cytosol)
   Genes: EGF49244_1

62. Lysophospholipase L2 (2-acylglycerophosphoglycerol, n-C14:1) (LPLIPAL2G141)
   2-Acyl-sn-glycero-3-phosphoglycerol (n-C14:1) + H2O -> Glycerophosphoglycerol + H+ + Tetradecenoate (n-C14:1)  (cytosol)

63. 2-acyl-glycerophospho-ethanolamine acyltransferase (n-C14:1) (2AGPEAT141)
   2-Acyl-sn-glycero-3-phosphoethanolamine (n-C14:1) + ATP + Tetradecenoate (n-C14:1) -> AMP + Phosphatidylethanolamine (ditetradec-7-enoyl, n-C14:1) + Diphosphate  (cytosol)
   Genes: EGF49244_1

64. 2-acyl-glycerophospho-glycerol acyltransferase (n-C14:1) (2AGPGAT141)
   2-Acyl-sn-glycero-3-phosphoglycerol (n-C14:1) + ATP + Tetradecenoate (n-C14:1) -> AMP + Phosphatidylglycerol (ditetradec-7-enoyl, n-C14:1) + Diphosphate  (cytosol)
   Genes: EGF49244_1

65. Lysophospholipase L2 (2-acylglycerophosphoglycerol, n-C16:0) (LPLIPAL2G160)
   2-Acyl-sn-glycero-3-phosphoglycerol (n-C16:0) + H2O -> Glycerophosphoglycerol + H+ + Hexadecanoate (n-C16:0)  (cytosol)

66. Lysophospholipase L2 (2-acylglycerophosphoglycerol, n-C18:0) (LPLIPAL2G180)
   2-Acyl-sn-glycero-3-phosphoglycerol (n-C18:0) + H2O -> Glycerophosphoglycerol + H+ + Octadecanoate (n-C18:0)  (cytosol)

67. 2-acyl-glycerophospho-ethanolamine acyltransferase (n-C18:0) (2AGPEAT180), EC 2.3.1.40
   2-Acyl-sn-glycero-3-phosphoethanolamine (n-C18:0) + ATP + Octadecanoate (n-C18:0) -> AMP + Phosphatidylethanolamine (dioctadecanoyl, n-C18:0) + Diphosphate  (cytosol)
   Genes: EGF49244_1

68. 2-acyl-glycerophospho-glycerol acyltransferase (n-C18:0) (2AGPGAT180)
   2-Acyl-sn-glycero-3-phosphoglycerol (n-C18:0) + ATP + Octadecanoate (n-C18:0) -> AMP + Phosphatidylglycerol (dioctadecanoyl, n-C18:0) + Diphosphate  (cytosol)
   Genes: EGF49244_1

69. Lysophospholipase L2 (2-acylglycerophosphoglycerol, n-C18:1) (LPLIPAL2G181)
   2-Acyl-sn-glycero-3-phosphoglycerol (n-C18:1) + H2O -> Glycerophosphoglycerol + H+ + Octadecenoate (n-C18:1)  (cytosol)

70. 2-acyl-glycerophospho-glycerol acyltransferase (n-C18:1) (2AGPGAT181)
   2-Acyl-sn-glycero-3-phosphoglycerol (n-C18:1) + ATP + Octadecenoate (n-C18:1) -> AMP + Phosphatidylglycerol (dioctadec-11-enoyl, n-C18:1) + Diphosphate  (cytosol)
   Genes: EGF49244_1

71. Phosphatidate phosphatase (periplasmic, n-C16:0) (PAPA160pp), EC 3.1.3.4
   H2O + 1,2-dihexadecanoyl-sn-glycerol 3-phosphate -> 1,2-Diacyl-sn-glycerol (dihexadecanoyl, n-C16:0) + Phosphate  (periplasm)

72. Phosphatidate phosphatase (periplasmic, n-C18:1) (PAPA181pp)
   H2O + 1,2-dioctadec-11-enoyl-sn-glycerol 3-phosphate -> 1,2-Diacyl-sn-glycerol (dioctadec-11-enoyl, n-C18:1) + Phosphate  (periplasm)

73. Phosphatidylglycerol phosphate phosphatase (periplasm, n-C14:0) (PGPP120pp), EC 3.1.3.27
   H2O + Phosphatidylglycerophosphate (didodecanoyl, n-C12:0) -> Phosphatidylglycerol (didodecanoyl, n-C12:0) + Phosphate  (periplasm)
   Genes: EGF54643_1

74. Cardiolipin synthase (periplasmic, n-C12:0) (CLPNS120pp)
   2 Phosphatidylglycerol (didodecanoyl, n-C12:0) <-> Cardiolipin (tetradodecanoyl, n-C12:0) + Glycerol  (periplasm)

75. Cardiolipin hydrolase (periplasm, n-C12:0) (CLPNH120pp)
   Cardiolipin (tetradodecanoyl, n-C12:0) + H2O -> H+ + 1,2-didodecanoyl-sn-glycerol 3-phosphate + Phosphatidylglycerol (didodecanoyl, n-C12:0)  (periplasm)

76. Phosphatidate phosphatase (periplasmic, n-C12:0) (PAPA120pp)
   H2O + 1,2-didodecanoyl-sn-glycerol 3-phosphate -> 1,2-Diacyl-sn-glycerol (didodecanoyl, n-C12:0) + Phosphate  (periplasm)

77. Phospholipase A1 (phosphatidylglycerol, n-C12:0) (periplasm) (PLIPA1G120pp)
   H2O + Phosphatidylglycerol (didodecanoyl, n-C12:0) -> 2-Acyl-sn-glycero-3-phosphoglycerol (n-C12:0) + Dodecanoate (n-C12:0) + H+  (periplasm)

78. Cardiolipin synthase (periplasmic, n-C14:0) (CLPNS140pp)
   2 Phosphatidylglycerol (ditetradecanoyl, n-C14:0) <-> Cardiolipin (tetratetradecanoyl, n-C14:0) + Glycerol  (periplasm)

79. Cardiolipin hydrolase (periplasm, n-C14:0) (CLPNH140pp)
   Cardiolipin (tetratetradecanoyl, n-C14:0) + H2O -> H+ + 1,2-ditetradecanoyl-sn-glycerol 3-phosphate + Phosphatidylglycerol (ditetradecanoyl, n-C14:0)  (periplasm)

80. Phosphatidate phosphatase (periplasmic, n-C14:0) (PAPA140pp)
   H2O + 1,2-ditetradecanoyl-sn-glycerol 3-phosphate -> 1,2-Diacyl-sn-glycerol (ditetradecanoyl, n-C14:0) + Phosphate  (periplasm)

81. Phospholipase A1 (phosphatidylglycerol, n-C14:0) (periplasm) (PLIPA1G140pp)
   H2O + Phosphatidylglycerol (ditetradecanoyl, n-C14:0) -> 2-Acyl-sn-glycero-3-phosphoglycerol (n-C14:0) + H+ + Tetradecanoate (n-C14:0)  (periplasm)

82. Cardiolipin synthase (periplasmic, n-C14:1) (CLPNS141pp)
   2 Phosphatidylglycerol (ditetradec-7-enoyl, n-C14:1) <-> Cardiolipin (tetratetradec-7-enoyl, n-C14:1) + Glycerol  (periplasm)

83. Cardiolipin hydrolase (periplasm, n-C14:1) (CLPNH141pp)
   Cardiolipin (tetratetradec-7-enoyl, n-C14:1) + H2O -> H+ + 1,2-ditetradec-7-enoyl-sn-glycerol 3-phosphate + Phosphatidylglycerol (ditetradec-7-enoyl, n-C14:1)  (periplasm)

84. Phosphatidate phosphatase (periplasmic, n-C14:1) (PAPA141pp)
   H2O + 1,2-ditetradec-7-enoyl-sn-glycerol 3-phosphate -> 1,2-Diacyl-sn-glycerol (ditetradec-7-enoyl, n-C14:1) + Phosphate  (periplasm)

85. Phospholipase A1 (phosphatidylglycerol, n-C14:1) (periplasm) (PLIPA1G141pp)
   H2O + Phosphatidylglycerol (ditetradec-7-enoyl, n-C14:1) -> 2-Acyl-sn-glycero-3-phosphoglycerol (n-C14:1) + H+ + Tetradecenoate (n-C14:1)  (periplasm)

86. Cardiolipin synthase (periplasmic, n-C16:1) (CLPNS161pp)
   2 Phosphatidylglycerol (dihexadec-9-enoyl, n-C16:1) <-> Cardiolipin (tetrahexadec-9-enoyl, n-C16:1) + Glycerol  (periplasm)

87. Cardiolipin hydrolase (periplasm, n-C16:1) (CLPNH161pp)
   Cardiolipin (tetrahexadec-9-enoyl, n-C16:1) + H2O -> H+ + 1,2-dihexadec-9-enoyl-sn-glycerol 3-phosphate + Phosphatidylglycerol (dihexadec-9-enoyl, n-C16:1)  (periplasm)

88. Phosphatidate phosphatase (periplasmic, n-C16:1) (PAPA161pp)
   H2O + 1,2-dihexadec-9-enoyl-sn-glycerol 3-phosphate -> 1,2-Diacyl-sn-glycerol (dihexadec-9-enoyl, n-C16:1) + Phosphate  (periplasm)

89. Phospholipase A1 (phosphatidylglycerol, n-C16:1) (periplasm) (PLIPA1G161pp)
   H2O + Phosphatidylglycerol (dihexadec-9-enoyl, n-C16:1) -> 2-Acyl-sn-glycero-3-phosphoglycerol (n-C16:1) + H+ + Hexadecenoate (n-C16:1)  (periplasm)

90. Cardiolipin synthase (periplasmic, n-C18:0) (CLPNS180pp)
   2 Phosphatidylglycerol (dioctadecanoyl, n-C18:0) <-> Cardiolipin (tetraoctadecanoyl, n-C18:0) + Glycerol  (periplasm)

91. Cardiolipin hydrolase (periplasm, n-C18:0) (CLPNH180pp)
   Cardiolipin (tetraoctadecanoyl, n-C18:0) + H2O -> H+ + 1,2-dioctadecanoyl-sn-glycerol 3-phosphate + Phosphatidylglycerol (dioctadecanoyl, n-C18:0)  (periplasm)

92. Phosphatidate phosphatase (periplasmic, n-C18:0) (PAPA180pp)
   H2O + 1,2-dioctadecanoyl-sn-glycerol 3-phosphate -> 1,2-Diacyl-sn-glycerol (dioctadecanoyl, n-C18:0) + Phosphate  (periplasm)

93. Phospholipase A1 (phosphatidylglycerol, n-C18:0) (periplasm) (PLIPA1G180pp)
   H2O + Phosphatidylglycerol (dioctadecanoyl, n-C18:0) -> 2-Acyl-sn-glycero-3-phosphoglycerol (n-C18:0) + H+ + Octadecanoate (n-C18:0)  (periplasm)

94. Phosphatidylglycerol phosphate phosphatase (periplasm, n-C14:0) (PGPP140pp)
   H2O + Phosphatidylglycerophosphate (ditetradecanoyl, n-C14:0) -> Phosphatidylglycerol (ditetradecanoyl, n-C14:0) + Phosphate  (periplasm)
   Genes: EGF54643_1

95. Phosphatidylglycerol phosphate phosphatase (periplasm, n-C14:1) (PGPP141pp)
   H2O + Phosphatidylglycerophosphate (ditetradec-7-enoyl, n-C14:1) -> Phosphatidylglycerol (ditetradec-7-enoyl, n-C14:1) + Phosphate  (periplasm)
   Genes: EGF54643_1

96. Phosphatidylglycerol phosphate phosphatase (periplasm, n-C16:0) (PGPP160pp), EC 3.1.3.27
   H2O + Phosphatidylglycerophosphate (dihexadecanoyl, n-C16:0) -> Phosphatidylglycerol (dihexadecanoyl, n-C16:0) + Phosphate  (periplasm)
   Genes: EGF54643_1

97. Phospholipase A1 (phosphatidylglycerol, n-C16:0) (periplasm) (PLIPA1G160pp)
   H2O + Phosphatidylglycerol (dihexadecanoyl, n-C16:0) -> 2-Acyl-sn-glycero-3-phosphoglycerol (n-C16:0) + H+ + Hexadecanoate (n-C16:0)  (periplasm)

98. Phosphatidylglycerol phosphate phosphatase (periplasm, n-C16:1) (PGPP161pp), EC 3.1.3.27
   H2O + Phosphatidylglycerophosphate (dihexadec-9-enoyl, n-C16:1) -> Phosphatidylglycerol (dihexadec-9-enoyl, n-C16:1) + Phosphate  (periplasm)
   Genes: EGF54643_1

99. Phosphatidylglycerol phosphate phosphatase (periplasm, n-C18:0) (PGPP180pp), EC 3.1.3.27
   H2O + Phosphatidylglycerophosphate (dioctadecanoyl, n-C18:0) -> Phosphatidylglycerol (dioctadecanoyl, n-C18:0) + Phosphate  (periplasm)
   Genes: EGF54643_1

100. Phosphatidylglycerol phosphate phosphatase (periplasm, n-C18:1) (PGPP181pp), EC 3.1.3.27
   H2O + Phosphatidylglycerophosphate (dioctadec-11-enoyl, n-C18:1) -> Phosphatidylglycerol (dioctadec-11-enoyl, n-C18:1) + Phosphate  (periplasm)
   Genes: EGF54643_1

101. Phospholipase A1 (phosphatidylglycerol, n-C18:1) (periplasm) (PLIPA1G181pp)
   H2O + Phosphatidylglycerol (dioctadec-11-enoyl, n-C18:1) -> 2-Acyl-sn-glycero-3-phosphoglycerol (n-C18:1) + H+ + Octadecenoate (n-C18:1)  (periplasm)

102. Phospholipase A1 (phosphatidylethanolamine, n-C12:0) (periplasm) (PLIPA1E120pp)
   H2O + Phosphatidylethanolamine (didodecanoyl, n-C12:0) -> 2-Acyl-sn-glycero-3-phosphoethanolamine (n-C12:0) + Dodecanoate (n-C12:0) + H+  (periplasm)

103. Phospholipase A1 (phosphatidylethanolamine, n-C14:0) (periplasm) (PLIPA1E140pp)
   H2O + Phosphatidylethanolamine (ditetradecanoyl, n-C14:0) -> 2-Acyl-sn-glycero-3-phosphoethanolamine (n-C14:0) + H+ + Tetradecanoate (n-C14:0)  (periplasm)

104. Phospholipase A1 (phosphatidylethanolamine, n-C14:1) (periplasm) (PLIPA1E141pp)
   H2O + Phosphatidylethanolamine (ditetradec-7-enoyl, n-C14:1) -> 2-Acyl-sn-glycero-3-phosphoethanolamine (n-C14:1) + H+ + Tetradecenoate (n-C14:1)  (periplasm)

105. Phospholipase A1 (phosphatidylethanolamine, n-C18:0) (periplasm) (PLIPA1E180pp), EC 3.1.1.32
   H2O + Phosphatidylethanolamine (dioctadecanoyl, n-C18:0) -> 2-Acyl-sn-glycero-3-phosphoethanolamine (n-C18:0) + H+ + Octadecanoate (n-C18:0)  (periplasm)

106. Phospholipase A2 (phosphatidate, n-C16:0) (periplasm) (PLIPA2A160pp), EC 3.1.1.4
   H2O + 1,2-dihexadecanoyl-sn-glycerol 3-phosphate -> 1-hexadecanoyl-sn-glycerol 3-phosphate + H+ + Hexadecanoate (n-C16:0)  (periplasm)

107. Lysophospholipase L1 (2-acylglycerophosphotidate, n-C16:0) (periplasm) (LPLIPAL1A160pp), EC 3.1.1.5
   1-hexadecanoyl-sn-glycerol 3-phosphate + H2O -> Glycerol 3-phosphate + H+ + Hexadecanoate (n-C16:0)  (periplasm)

108. Sulfite reductase (SO3R)
   5 H+ + 3 NADH + Sulfite -> 3 H2O + Hydrogen sulfide + 3 NAD+  (cytosol)